AGORA2 Blautia nov ERR2221370: Aminosugar metabolism
Organism: Blautia nov ERR2221370
14 reactions and 17 genes.

1. N-Acetylneuraminate lyase, EC 4.1.3.3
   N-acetylneuraminate => N-acetyl-D-mannosamine + Pyruvate  (cytosol)
   Genes: ERR2221370.contigs.RAST.CDS.344

2. N-Acetylglucosamine 2-Epimerase, EC 5.1.3.8
   N-acetyl-D-glucosamine <=> N-acetyl-D-mannosamine  (cytosol)
   Genes: ERR2221370.contigs.RAST.CDS.1885

3. N-Acetyl-D-Mannosamine Kinase, EC 2.7.1.60
   N-acetyl-D-mannosamine + ATP => N-acetyl-D-mannosamine 6-phosphate(2-) + ADP + proton  (cytosol)
   Genes: ERR2221370.contigs.RAST.CDS.341

4. N-acetylmannosamine 6-phosphate epimerase, EC 5.1.3.9
   N-acetyl-D-mannosamine 6-phosphate(2-) <=> N-acetyl-D-glucosamine 6-phosphate(2-)  (cytosol)
   Genes: ERR2221370.contigs.RAST.CDS.345

5. N-Acetylglucosamine-6-Phosphate Deacetylase, EC 3.5.1.25
   N-acetyl-D-glucosamine 6-phosphate(2-) + Water => Acetate + D-Glucosamine 6-phosphate  (cytosol)
   Genes: ERR2221370.contigs.RAST.CDS.554 or ERR2221370.contigs.RAST.CDS.346

6. Glucosamine-6-Phosphate Deaminase, EC 3.5.99.6
   D-Glucosamine 6-phosphate + Water => D-Fructose 6-phosphate + Ammonium  (cytosol)
   Genes: ERR2221370.contigs.RAST.CDS.553 or ERR2221370.contigs.RAST.CDS.2709

7. Glutamine-Fructose-6-Phosphate Transaminase, EC 2.6.1.16
   D-Fructose 6-phosphate + L-glutamine => D-Glucosamine 6-phosphate + L-glutamate  (cytosol)
   Genes: ERR2221370.contigs.RAST.CDS.1720

8. Hexosaminidase, EC 3.2.1.52
   N,N-diacetylchitobiose + Water <=> 2 N-acetyl-D-glucosamine  (cytosol)
   Genes: ERR2221370.contigs.RAST.CDS.664

9. UDP-N-Acetylglucosamine Diphosphorylase, EC 2.7.7.23
   N-Acetyl-D-glucosamine 1-phosphate + proton + UTP => Diphosphate + UDP-N-acetyl-alpha-D-glucosamine(2-)  (cytosol)
   Genes: ERR2221370.contigs.RAST.CDS.1161 and unknown gene

10. UDP-N-acetylglucosamine 2-epimerase, EC 5.1.3.14
   UDP-N-acetyl-alpha-D-glucosamine(2-) <=> UDP-N-acetyl-D-mannosamine  (cytosol)

11. beta-1,4-N-acetylmannosaminyltransferase, EC 2.4.1.187
   UDP-N-acetyl-D-mannosamine + Undecaprenyl diphospho N-acetyl-glucosamine <=> N-Acetyl-beta-D-mannosaminyl-1,4-N-acetyl-D- glucosaminyldiphosphoundecaprenol + proton + UDP  (cytosol)

12. UDP-N-Acetylglucosamine 4-Epimerase, EC 5.1.3.7
   UDP-N-acetyl-alpha-D-glucosamine(2-) <=> UDP-N-acetyl-D-galactosamine(2-)  (cytosol)
   Genes: ERR2221370.contigs.RAST.CDS.2707 or ERR2221370.contigs.RAST.CDS.62 or ERR2221370.contigs.RAST.CDS.2923

13. UDP-N-acetylglucosamine 1-carboxyvinyltransferase (EC 2.5.1.7)
   Phosphoenolpyruvate + UDP-N-acetyl-alpha-D-glucosamine(2-) <=> hydrogenphosphate + UDP-N-acetyl-3-O-(1-carboxyvinyl)-D-glucosamine  (cytosol)
   Genes: ERR2221370.contigs.RAST.CDS.815 or ERR2221370.contigs.RAST.CDS.107

14. UDPgalactopyranose mutase, EC 5.4.99.9
   UDP-D-galactose(2-) => UDP-D-galacto-1,4-furanose  (cytosol)
   Genes: ERR2221370.contigs.RAST.CDS.59